2-Acyl-sn-glycero-3-phosphoglycerol (N-C18:0) metabolism (SMP0680604)

Organism: Helicobacter cinaedi
Category: Metabolite Pathway / Metabolic
Propagated by homology from SMP0653541

Summary
The metabolism of 1-Acyl-sn-glycero-3-phosphoethanolamine compounds represents a tightly coordinated sequence of biosynthetic and degradative processes that connect lipid metabolism with central carbon pathways such as glycolysis. The pathway typically begins with the formation of glycerol 3-phosphate, generated through the NADPH-dependent reduction of dihydroxyacetone phosphate (DHAP) by glycerol-3-phosphate dehydrogenase, linking the lipid pathway to glycolytic intermediates. This glycerol 3-phosphate then serves as a foundational scaffold for phospholipid biosynthesis. In the first acylation step, glycerol-3-phosphate acyltransferase transfers an acyl group from a corresponding acyl-CoA (such as lauroyl-, myristoyl-, or palmitoyl-CoA) to the sn-1 position, producing a lysophosphatidic acid (LysoPA) species. A second acyl chain, typically unsaturated, is added at the sn-2 position by 1-acylglycerol-3-phosphate O-acyltransferase, forming a fully acylated phosphatidic acid (PA). This PA is then activated by CDP-diglyceride synthetase using cytidine triphosphate (CTP) to yield CDP-diacylglycerol (CDP-DG), a key intermediate in the biosynthesis of phospholipids. Through the action of phosphatidylserine synthase, L-serine is incorporated to form phosphatidylserine (PS), which is subsequently decarboxylated by phosphatidylserine decarboxylase to produce phosphatidylethanolamine (PE). This PE can then undergo N-acylation of its ethanolamine headgroup, catalyzed by phospholipase A1, which transfers an additional acyl group (often saturated) from an acyl-CoA to form 1-Acyl-sn-glycero-3-phosphoethanolamine (N-acyl-PE). At this point, the N-acyl-PE molecule may function as a membrane-associated signaling or structural lipid. However, it can also be routed back into central metabolism. Glycerophosphoryl diester phosphodiesterase hydrolyzes the compound to yield 1-acyl-sn-glycerol 3-phosphate, ethanolamine, and a proton. The liberated ethanolamine is further catabolized by ethanolamine ammonia-lyase, which converts it into acetaldehyde and ammonia. Acetaldehyde is then oxidized by acetaldehyde dehydrogenase in the presence of NAD⁺ and Coenzyme A to form acetyl-CoA, a core metabolic intermediate that feeds directly into the TCA cycle or glycolysis via the acetyl-CoA.